AGORA2 Acinetobacter baumannii ABNIH26: Cell wall biosynthesis
Organism: Acinetobacter baumannii ABNIH26
44 reactions and 20 genes.

- Ethanolamine -> Acetaldehyde + Ammonium in the cytosol. Ethanolamine ammonia-lyase (EC 4.3.1.7), encoded by ABNIH26_RS35440 or ABNIH26_RS35435.
- Acetyl-CoA + D-Glucosamine 1-phosphate -> N-Acetyl-D-glucosamine 1-phosphate + CoA + H+ in the cytosol. glucosamine-1-phosphate N-acetyltransferase (EC 2.3.1.157), encoded by 1224166.3.3363_5_4.peg.
- ATP + Ammonium + Undecaprenyl-diphospho-N-acetylmuramoyl-(N-acetylglucosamine)-L-alanyl-D-glutamyl-L-lysyl-D-alanyl-D-alanine -> ADP + H+ + phosphate + Undecaprenyl-diphospho-N-acetylmuramoyl-(N-acetylglucosamine)-L-alanyl-D-glutaminyl-L-lysyl-D-alanyl-D-alanine in the cytosol. glutamine synthetase (uaaAgld) (EC 6.3.1.2), encoded by ABNIH26_RS34185.
- 3-hydroxyadipyl-CoA + NAD+ -> 2 H+ + NADH + 3-Oxoadipyl-CoA in the cytosol. 3-hydroxybutyryl-CoA dehydrogenase (EC 1.1.1.157), no gene assigned.
- Glycerol 3-phosphate + fa6coa,Iso-C16:0 CoA Isohexadecanoyl-CoA <-> 1-hexadecanoyl-sn-glycerol 3-phosphate + CoA in the cytosol. Hexadecanoyl(palmitoyl)-glycerol-3-phosphate O-acyltransferase, encoded by ABNIH26_RS38145.
- D-Glucosamine 1-phosphate <-> D-Glucosamine 6-phosphate in the cytosol. phosphoglucosamine mutase (EC 5.4.2.10), encoded by 1224166.3.3440_3.peg.
- Prenol-45n teichoic acid + 45 UDPglucose <-> 45 H+ + Prenol-45n teichoic acid-glucose substituted + 45 UDP in the cytosol. Polyglycerol-phosphate alpha-glucosyltransferase, encoded by ABNIH26_RS32345 or ABNIH26_RS31310.
- Glycerol 3-phosphate + Stearoyl-CoA (n-C18:0CoA) -> 1-octadecanoyl-sn-glycerol 3-phosphate + CoA in the cytosol. Stearoyl-glycerol-3-phosphate O-acyltransferase, encoded by ABNIH26_RS38145.
- Glycerol 3-phosphate + Tetradecanoyl-CoA (n-C14:0CoA) <-> 1-tetradecanoyl-sn-glycerol 3-phosphate + CoA in the cytosol. Tetradecanoyl-CoA(myristoyl)-glycerol-3-phosphate O-acyltransferase, encoded by ABNIH26_RS38145.
- dTDP-4-dehydro-6-deoxy-alpha-D-glucose(2-) -> dTDP-4-dehydro-6-deoxy-L-mannose(2-) in the cytosol. DTDP-4-Dehydrorhamnose 3, 5-Epimerase (EC 5.1.3.13), no gene assigned.
- Myristoyllipoteichoic acid (n=24), linked, unsubstituted + 24 UDPglucose <-> 24 H+ + Myristoyllipoteichoic acid (n=24), linked, glucose substituted + 24 UDP in the cytosol. Myristoyl-lipoteichoic acid synthesis n=24 linked glucose substituted, encoded by ABNIH26_RS31310 or ABNIH26_RS32345.
- Palmitoyllipoteichoic acid (n=24), linked, unsubstituted + 24 UDPglucose <-> 24 H+ + Palmitoyllipoteichoic acid (n=24), linked, glucose substituted + 24 UDP in the cytosol. Palmitoyl-lipoteichoic acid synthesis n=24 linked glucose substituted, encoded by ABNIH26_RS32345 or ABNIH26_RS31310.
- Stearoyllipoteichoic acid (n=24), linked, unsubstituted + 24 UDPglucose <-> 24 H+ + Stearoyllipoteichoic acid (n=24), linked, glucose substituted + 24 UDP in the cytosol. Stearoyl-lipoteichoic acsd synthesis n=24 linked glucose substituted, encoded by ABNIH26_RS32345 or ABNIH26_RS31310.
- Anteisopentadecanoyllipoteichoic acid (n=24), linked, unsubstituted + 24 UDPglucose <-> Anteisopentadecanoyllipoteichoic acid (n=24), linked, glucose substituted + 24 H+ + 24 UDP in the cytosol. Anteisopentadecanoyl-lipoteichoic acid synthesis n=24 linked glucose substituted, encoded by ABNIH26_RS31310 or ABNIH26_RS32345.
- Anteisoheptadecanoyllipoteichoic acid (n=24), linked, unsubstituted + 24 UDPglucose <-> Anteisoheptadecanoyllipoteichoic acid (n=24), linked, glucose substituted + 24 H+ + 24 UDP in the cytosol. Anteisoheptadecanoyl-lipoteichoic acid synthesis n=24 linked glucose substituted, encoded by ABNIH26_RS31310 or ABNIH26_RS32345.
- Isotetradecanoyllipoteichoic acid (n=24), linked, unsubstituted + 24 UDPglucose <-> 24 H+ + Isotetradecanoyllipoteichoic acid (n=24), linked, glucose substituted + 24 UDP in the cytosol. Isotetradecanoyl-lipoteichoic acid synthesis n=24 linked glucose substituted, encoded by ABNIH26_RS31310 or ABNIH26_RS32345.
- Isopentadecanoyllipoteichoic acid (n=24), linked, unsubstituted + 24 UDPglucose <-> 24 H+ + Isopentadecanoyllipoteichoic acid (n=24), linked, glucose substituted + 24 UDP in the cytosol. Isopentadecanoyl-lipoteichoic acid synthesis n=24 linked glucose substituted, encoded by ABNIH26_RS31310 or ABNIH26_RS32345.
- Isohexadecanoyllipoteichoic acid (n=24), linked, unsubstituted + 24 UDPglucose <-> 24 H+ + Isohexadecanoyllipoteichoic acid (n=24), linked, glucose substituted + 24 UDP in the cytosol. Isohexadecanoyl-lipoteichoic acid synthesis n=24 linked glucose substituted, encoded by ABNIH26_RS32345 or ABNIH26_RS31310.
- Isoheptadecanoyllipoteichoic acid (n=24), linked, unsubstituted + 24 UDPglucose <-> 24 H+ + Isoheptadecanoyllipoteichoic acid (n=24), linked, glucose substituted + 24 UDP in the cytosol. Isoheptadecanoyl-lipoteichoic acid synthesis n=24 linked glucose substituted, encoded by ABNIH26_RS31310 or ABNIH26_RS32345.
- Myristoyllipoteichoic acid (n=24), linked, unsubstituted + 24 UDP-N-acetyl-alpha-D-glucosamine(2-) <-> 24 H+ + Myristoyllipoteichoic acid (n=24), linked, N-acetyl-D-glucosamine + 24 UDP in the cytosol. myristoyl-lipoteichoic acid synthesis (n=24), linked, N-acetylglucosamine substituted (EC 2.7.8.-), encoded by ABNIH26_RS20425.
- Palmitoyllipoteichoic acid (n=24), linked, unsubstituted + 24 UDP-N-acetyl-alpha-D-glucosamine(2-) <-> 24 H+ + Palmitoyllipoteichoic acid (n=24), linked, N-acetyl-D-glucosamine + 24 UDP in the cytosol. palmitoyl-lipoteichoic acid synthesis (n=24), linked, N-acetylglucosamine substituted (EC 2.7.8.-), encoded by ABNIH26_RS20425.
- Stearoyllipoteichoic acid (n=24), linked, unsubstituted + 24 UDP-N-acetyl-alpha-D-glucosamine(2-) <-> 24 H+ + Stearoyllipoteichoic acid (n=24), linked, N-acetyl-D-glucosamine + 24 UDP in the cytosol. stearoyl-lipoteichoic acid synthesis (n=24), linked, N-acetylglucosamine substituted (EC 2.7.8.-), encoded by ABNIH26_RS20425.
- Anteisopentadecanoyllipoteichoic acid (n=24), linked, unsubstituted + 24 UDP-N-acetyl-alpha-D-glucosamine(2-) <-> Anteisopentadecanoyllipoteichoic acid (n=24), linked, N-acetyl-D-glucosamine + 24 H+ + 24 UDP in the cytosol. anteisopentadecanoyl-lipoteichoic acid synthesis (n=24), linked, N-acetylglucosamine substituted (EC 2.7.8.-), encoded by ABNIH26_RS20425.
- Anteisoheptadecanoyllipoteichoic acid (n=24), linked, unsubstituted + 24 UDP-N-acetyl-alpha-D-glucosamine(2-) <-> Anteisoheptadecanoyllipoteichoic acid (n=24), linked, N-acetyl-D-glucosamine + 24 H+ + 24 UDP in the cytosol. anteisoheptadecanoyl-lipoteichoic acid synthesis (n=24), linked, N-acetylglucosamine substituted (EC 2.7.8.-), encoded by ABNIH26_RS20425.
- Isotetradecanoyllipoteichoic acid (n=24), linked, unsubstituted + 24 UDP-N-acetyl-alpha-D-glucosamine(2-) <-> 24 H+ + Isotetradecanoyllipoteichoic acid (n=24), linked, N-acetyl-D-glucosamine + 24 UDP in the cytosol. isotetradecanoyl-lipoteichoic acid synthesis (n=24), linked, N-acetylglucosamine substituted (EC 2.7.8.-), encoded by ABNIH26_RS20425.
- Isopentadecanoyllipoteichoic acid (n=24), linked, unsubstituted + 24 UDP-N-acetyl-alpha-D-glucosamine(2-) <-> 24 H+ + Isopentadecanoyllipoteichoic acid (n=24), linked, N-acetyl-D-glucosamine + 24 UDP in the cytosol. isopentadecanoyl-lipoteichoic acid synthesis (n=24), linked, N-acetylglucosamine substituted (EC 2.7.8.-), encoded by ABNIH26_RS20425.
- Isohexadecanoyllipoteichoic acid (n=24), linked, unsubstituted + 24 UDP-N-acetyl-alpha-D-glucosamine(2-) <-> 24 H+ + Isohexadecanoyllipoteichoic acid (n=24), linked, N-acetyl-D-glucosamine + 24 UDP in the cytosol. isohexadecanoyl-lipoteichoic acid synthesis (n=24), linked, N-acetylglucosamine substituted (EC 2.7.8.-), encoded by ABNIH26_RS20425.
- Isoheptadecanoyllipoteichoic acid (n=24), linked, unsubstituted + 24 UDP-N-acetyl-alpha-D-glucosamine(2-) <-> 24 H+ + Isoheptadecanoyllipoteichoic acid (n=24), linked, N-acetyl-D-glucosamine + 24 UDP in the cytosol. isoheptadecanoyl-lipoteichoic acid synthesis (n=24), linked, N-acetylglucosamine substituted (EC 2.7.8.-), encoded by ABNIH26_RS20425.
- H+ + NADPH + UDP-N-acetyl-3-O-(1-carboxyvinyl)-D-glucosamine -> NADP+ + UDP-N-acetylmuramate in the cytosol. UDP-N-acetylenolpyruvoylglucosamine reductase (EC 1.1.1.158), encoded by ABNIH26_RS35715.
- L-alanine + ATP + UDP-N-acetylmuramate -> ADP + H+ + phosphate + UDP-N-acetylmuramoyl-L-alanine in the cytosol. UDP-N-acetylmuramoyl-L-alanine synthetase (EC 6.3.2.8), encoded by ABNIH26_RS36905.
- ATP + D-Glutamate + UDP-N-acetylmuramoyl-L-alanine -> ADP + H+ + phosphate + UDP-N-acetylmuramoyl-L-alanyl-D-glutamate in the cytosol. UDP-N-acetylmuramoyl-L-alanyl-D-glutamate synthetase (EC 6.3.2.9), encoded by ABNIH26_RS22400.
- meso-2,6-Diaminoheptanedioate + ATP + UDP-N-acetylmuramoyl-L-alanyl-D-glutamate -> ADP + H+ + phosphate + UDP-N-acetylmuramoyl-L-alanyl-D-gamma-glutamyl-meso-2,6-diaminopimelate in the cytosol. UDP-N-acetylmuramoyl-L-alanyl-D-glutamyl-meso-2,6-diaminopimelate synthetase (EC 6.3.2.13), encoded by ABNIH26_RS37600.
- D-Alanyl-D-alanine + ATP + UDP-N-acetylmuramoyl-L-alanyl-D-gamma-glutamyl-meso-2,6-diaminopimelate -> ADP + H+ + phosphate + UDP-N-acetylmuramoyl-L-alanyl-D-glutamyl-meso-2,6-diaminopimeloyl-D-alanyl-D-alanine in the cytosol. UDP-N-acetylmuramoyl-L-alanyl-D-glutamyl-meso-2,6-diaminopimeloyl-D-alanyl-D-alanine synthetase (EC 6.3.2.15), no gene assigned.
- Undecaprenyl phosphate + UDP-N-acetylmuramoyl-L-alanyl-D-glutamyl-meso-2,6-diaminopimeloyl-D-alanyl-D-alanine -> Undecaprenyl-diphospho-N-acetylmuramoyl-L-alanyl-D-glutamyl-meso-2,6-diaminopimeloyl-D-alanyl-D-alanine + UMP in the cytosol. phospho-N-acetylmuramoyl-pentapeptide-transferase (meso-2,6-diaminopimelate) (EC 2.7.8.13), encoded by ABNIH26_RS37610.
- UDP-N-acetyl-alpha-D-glucosamine(2-) + Undecaprenyl-diphospho-N-acetylmuramoyl-L-alanyl-D-glutamyl-meso-2,6-diaminopimeloyl-D-alanyl-D-alanine -> H+ + Undecaprenyl-diphospho-N-acetylmuramoyl-(N-acetylglucosamine)-L-ala-D-glu-meso-2,6-diaminopimeloyl-D-ala-D-ala + UDP in the cytosol. UDP-N-acetylglucosamine-N-acetylmuramyl-(pentapeptide)pyrophosphoryl-undecaprenol N-acetylglucosamine transferase (EC 2.4.1.227), encoded by ABNIH26_RS36900.
- ATP + Ammonium + Undecaprenyl-diphospho-N-acetylmuramoyl-(N-acetylglucosamine)-L-ala-D-glu-meso-2,6-diaminopimeloyl-D-ala-D-ala -> ADP + H+ + phosphate + Undecaprenyl-diphospho-N-acetylmuramoyl-(N-acetylglucosamine)-L-alanyl-D-glutaminyl-meso-2,6-diaminopimeloyl-D-alanyl-D-alanine in the cytosol. glutamine synthetase (uaagmda) (EC 6.3.1.2), encoded by ABNIH26_RS34185.
- Peptidoglycan polymer (n-1 subunits) + H+ + Undecaprenyl-diphospho-N-acetylmuramoyl-(N-acetylglucosamine)-L-ala-D-glu-meso-2,6-diaminopimeloyl-D-ala-D-ala -> Peptidoglycan polymer (n subunits) + CO2 + Undecaprenyl diphosphate in the cytosol. Peptidoglycan subunit synthesis, encoded by ABNIH26_RS34540 or ABNIH26_RS37625.
- H2O + Undecaprenyl diphosphate -> H+ + phosphate + Undecaprenyl phosphate in the cytosol. undecaprenyl-diphosphatase (EC 3.6.1.27), encoded by ABNIH26_RS31970.
- UDP-N-acetyl-alpha-D-glucosamine(2-) + Undecaprenyl phosphate -> UMP + Undecaprenyl diphospho N-acetyl-glucosamine in the cytosol. UDP-N-acetylglucosamine:undecaprenylphosphate N-acetylglucosamine -1-phosphate transferase (EC 2.7.8.33), encoded by ABNIH26_RS20425.
- UDP-N-acetylmuramoyl-L-alanyl-gamma-D-glutamyl-L-lysyl-D-alanyl-D-alanine + Undecaprenyl phosphate -> Undecaprenyl-diphospho-N-acetylmuramoyl-L-alanyl-gamma-D-glutamyl-L-lysyl-D-alanyl-D-alanine + UMP in the cytosol. phospho-N-acetylmuramoyl-pentapeptide-transferase (gamma-glutamate) (EC 2.7.8.13), encoded by ABNIH26_RS37610.
- Undecaprenyl-diphospho-N-acetylmuramoyl-L-alanyl-gamma-D-glutamyl-L-lysyl-D-alanyl-D-alanine + UDP-N-acetyl-alpha-D-glucosamine(2-) -> H+ + Undecaprenyl-diphospho-N-acetylmuramoyl-(N-acetylglucosamine)-L-alanyl-gamma-D-glutamyl-L-lysyl-D-alanyl-D-alanine + UDP in the cytosol. UDP-N-acetylglucosamine-N-acetylmuramyl-(pentapeptide)pyrophosphoryl-undecaprenol N-acetylglucosamine transferase (EC 2.4.1.227), encoded by ABNIH26_RS36900.
- ATP + Ammonium + Undecaprenyl-diphospho-N-acetylmuramoyl-(N-acetylglucosamine)-L-alanyl-gamma-D-glutamyl-L-lysyl-D-alanyl-D-alanine -> ADP + H+ + phosphate + Undecaprenyl-diphospho-N-acetylmuramoyl-(N-acetylglucosamine)-L-alanyl-D-isoglutaminyl-L-lysyl-D-alanyl-D-alanine in the cytosol. glutamine synthetase (uaaGgla) (EC 6.3.1.2), encoded by ABNIH26_RS34185.
- Farnesyl diphosphate + 8 Isopentenyl diphosphate -> 8 Diphosphate + Undecaprenyl diphosphate in the cytosol. Undecaprenyl diphosphate synthase (EC 2.5.1.31), encoded by ABNIH26_RS24465.
- 2-Octaprenyl-6-methoxy-1,4-benzoquinone + S-Adenosyl-L-methionine -> 2-Octaprenyl-3-methyl-6-methoxy-1,4-benzoquinone + S-Adenosyl-L-homocysteine + H+ in the cytosol. URFGTT (EC 2.1.1.-), encoded by 1224166.3.604_13.peg.